Reactions with no subsystem in Limosilactobacillus reuteri (part 2 of 2)
Subsystem of Lactobacillus reuteri strain TMW1.112 (Tjmoutinho/Lactobacillus), a genome-scale metabolic model of Limosilactobacillus reuteri. It holds 277 reactions and 201 genes.

reaction | equation | compartment | EC | gene rule | PMID
rxn00554_c: CTP:D-fructose-6-phosphate 1-phosphotransferase | CTP + D-fructose-6-phosphate <=> H+ + CDP + D-fructose-1,6-bisphosphate | cytosol | 2.7.1.11 | 1598__SBML_DOT\SBML_DOT__peg_._1519 or 1598__SBML_DOT\SBML_DOT__peg_._748 | -
rxn00558_c: D-glucose-6-phosphate aldose-ketose-isomerase | D-glucose-6-phosphate <=> D-fructose-6-phosphate | cytosol | 5.3.1.9 | 1598__SBML_DOT\SBML_DOT__peg_._402 | -
rxn00550_c: beta-D-fructose-2,6-bisphosphate 2-phosphohydrolase | H2O + D-Fructose 2,6-bisphosphate <=> Phosphate + 2 H+ + D-fructose-6-phosphate | cytosol | 3.1.3.46 | 1598__SBML_DOT\SBML_DOT__peg_._1262 or 1598__SBML_DOT\SBML_DOT__peg_._1263 | -
rxn08936_c: Maltodextrin glucosidase (maltoheptaose) | H2O + Maltoheptaose <=> D-Glucose + Maltohexaose | cytosol | - | 1598__SBML_DOT\SBML_DOT__peg_._7 | -
rxn03462_c: Gal-beta1->3GalNAc-beta1->4Gal-beta1->4Glc-beta1->1'Cer galactohydrolase | H2O + GA1 <=> Galactose + GA2 | cytosol | 3.2.1.23 | 1598__SBML_DOT\SBML_DOT__peg_._589 | -
rxn05814_c: ATP:nucleoside-phosphate phosphotransferase | ATP + Nucleoside phosphate <=> ADP + NDP | cytosol | 2.7.4.4 | 1598__SBML_DOT\SBML_DOT__peg_._624 | -
rxn10317_c: myristoyl-lipoteichoic acid synthesis (n=24), unlinked, D-alanine substituted | 24 ATP + 24 D-Alanine + Myristoyllipoteichoic acid (n=24), linked, unsubstituted => 24 PPi + 24 AMP + 50 H+ + Myristoyllipoteichoic acid (n=24), linked, D-alanine substituted | cytosol | - | 1598__SBML_DOT\SBML_DOT__peg_._178 | -
rxn00953_c: L-Serine hydro-lyase (adding homocysteine) | L-Serine + Homocysteine <=> H2O + Cystathionine | cytosol | 4.2.1.22 | 1598__SBML_DOT\SBML_DOT__peg_._1584 or 1598__SBML_DOT\SBML_DOT__peg_._1584 | -
rxn08296_c: diacylglycerol kinase (n-C14:1) | ATP + 1,2-Diacyl-sn-glycerol ditetradec-7-enoyl <=> ADP + 1,2-ditetradec-7-enoyl-sn-glycerol 3-phosphate | cytosol | 2.7.1.107 | 1598__SBML_DOT\SBML_DOT__peg_._1016 | -
rxn08308_c: CDP-diacylglycerol synthetase (n-C14:1) | CTP + 1,2-ditetradec-7-enoyl-sn-glycerol 3-phosphate <=> PPi + H+ + CDP-1,2-ditetradec-7-enoylglycerol | cytosol | 2.7.7.41 | 1598__SBML_DOT\SBML_DOT__peg_._912 | -
rxn05733_c: O3-acetyl-L-serine:thiosulfate 2-amino-2-carboxyethyltransferase (reducing, L-cysteine-forming) | H2S2O3 + O-Acetyl-L-serine + trdrd => Acetate + H+ + Sulfite + L-Cysteine + trdox | cytosol | 2.5.1.47, 2.5.1.49 | 1598__SBML_DOT\SBML_DOT__peg_._1797 | -
rxn08976_c: quinone reductase | NADH + H+ + 2-Demethylmenaquinone 8 => NAD + 2-Demethylmenaquinol 8 | cytosol | 1.6.5.2, 1.6.5.3 | 1598__SBML_DOT\SBML_DOT__peg_._491 | -
rxn03185_c: rxn03185 | CMP-N-acetylneuraminate + GD1a <=> CMP + H+ + GT1b | cytosol | 2.4.99.8 | 1598__SBML_DOT\SBML_DOT__peg_._629 | -
rxn02687_c: rxn02687 | NAD + (R)-Mandelate <=> NADH + H+ + Benzoylformate | cytosol | 1.1.1.379, 1.2.1.- | 1598__SBML_DOT\SBML_DOT__peg_._836 | -
rxn03509_c: 2-Aryl-2-methylmalonate carboxy-lyase | H+ + 2-Aryl-2-methylmalonate <=> CO2 + 2-Arylpropionate | cytosol | 4.1.1.76 | 1598__SBML_DOT\SBML_DOT__peg_._473 | -
rxn02703_c: ATP:sedoheptulose 1-phosphotransferase | ATP + Volemulose <=> ADP + Sedoheptulose 1-phosphate | cytosol | 2.7.1.3 | 1598__SBML_DOT\SBML_DOT__peg_._1685 | -
rxn08521_c: reduced-riboflavin:NAD+ oxidoreductase | NADH + 2 H+ + Riboflavin <=> NAD + Reduced riboflavin | cytosol | 1.5.1.30, 1.5.1.41 | 1598__SBML_DOT\SBML_DOT__peg_._633 | -
rxn02113_c: 2-Acetolactate carboxy-lyase | H+ + ALCTT => CO2 + ACTN | cytosol | 4.1.1.5 | 1598__SBML_DOT\SBML_DOT__peg_._61 | -
rxn10060_c: NAD kinase (dTTP) | NAD + TTP <=> NADP + H+ + dTDP | cytosol | 2.7.1.23 | 1598__SBML_DOT\SBML_DOT__peg_._559 | -
rxn12638_c: methionyl aminopeptidase | H2O + gly-pro-L => Glycine + L-Proline | cytosol | - | 1598__SBML_DOT\SBML_DOT__peg_._1375 or 1598__SBML_DOT\SBML_DOT__peg_._637 | -
rxn08792_c: lactate oxidation | L-Lactate + Ubiquinone-8 => Pyruvate + Ubiquinol-8 | cytosol | 1.1.2.3 | 1598__SBML_DOT\SBML_DOT__peg_._1124 or 1598__SBML_DOT\SBML_DOT__peg_._119 or 1598__SBML_DOT\SBML_DOT__peg_._729 or 1598__SBML_DOT\SBML_DOT__peg_._995 | -
rxn02185_c: 2-Acetolactate pyruvate-lyase (carboxylating) | TPP + ALCTT <=> Pyruvate + 2-Hydroxyethyl-ThPP | cytosol | 2.2.1.6 | 1598__SBML_DOT\SBML_DOT__peg_._60 | -
rxn10256_c: isopentadecanoyl-Diacylglycerol kinase | ATP + 1,2-Diisopentadecanoyl-sn-glycerol <=> ADP + 1,2-diisopentadecanoyl-sn-glycerol 3-phosphate | cytosol | 2.7.1.107 | 1598__SBML_DOT\SBML_DOT__peg_._1016 | -
rxn10223_c: isopentadecanoyl-phosphatidate cytidylyltransferase | CTP + 1,2-diisopentadecanoyl-sn-glycerol 3-phosphate <=> PPi + H+ + CDP-1,2-diisopentadecanoylglycerol | cytosol | 2.7.7.41 | 1598__SBML_DOT\SBML_DOT__peg_._912 | -
rxn03848_c: Biuret amidohydrolase | H2O + H+ + Biuret <=> CO2 + NH3 + Urea | cytosol | 3.5.1.84 | 1598__SBML_DOT\SBML_DOT__peg_._677 or 1598__SBML_DOT\SBML_DOT__peg_._847 | -
rxn08300_c: diacylglycerol kinase (n-C18:1) | ATP + 1,2-Diacyl-sn-glycerol dioctadec-11-enoyl <=> ADP + 1,2-dioctadec-11-enoyl-sn-glycerol 3-phosphate | cytosol | 2.7.1.107 | 1598__SBML_DOT\SBML_DOT__peg_._1016 | -
rxn08312_c: CDP-diacylglycerol synthetase (n-C18:1) | CTP + 1,2-dioctadec-11-enoyl-sn-glycerol 3-phosphate <=> PPi + H+ + CDP-1,2-dioctadec-11-enoylglycerol | cytosol | 2.7.7.41 | 1598__SBML_DOT\SBML_DOT__peg_._912 | -
rxn08297_c: diacylglycerol kinase (n-C16:0) | ATP + 1,2-Diacyl-sn-glycerol dihexadecanoyl <=> ADP + 1,2-dihexadecanoyl-sn-glycerol 3-phosphate | cytosol | 2.7.1.107 | 1598__SBML_DOT\SBML_DOT__peg_._1016 | -
rxn08309_c: CDP-diacylglycerol synthetase (n-C16:0) | CTP + 1,2-dihexadecanoyl-sn-glycerol 3-phosphate <=> PPi + H+ + CDP-1,2-dihexadecanoylglycerol | cytosol | 2.7.7.41 | 1598__SBML_DOT\SBML_DOT__peg_._912 | -
rxn10322_c: isopentadecanoyl-lipoteichoic acid synthesis (n=24), unlinked, D-alanine substituted | 24 ATP + 24 D-Alanine + Isopentadecanoyllipoteichoic acid (n=24), linked, unsubstituted => 24 PPi + 24 AMP + 48 H+ + Isopentadecanoyllipoteichoic acid (n=24), linked, D-alanine substituted | cytosol | - | 1598__SBML_DOT\SBML_DOT__peg_._178 | -
rxn05450_c: 14-methyl-trans-pentadec-2-enoyl-ACP:NAD+ oxidoreductase (A-specific) | NADH + H+ + 14-methyl-trans-pentadec-2-enoyl-ACP => NAD + 14-methyl-pentadecanoyl-ACP | cytosol | 1.3.1.0 | 1598__SBML_DOT\SBML_DOT__peg_._1197 | -
rxn03406_c: Undecaprenyl-diphospho-N-acetylmuramoyl-(N-acetylglucosamine)- | ATP + NH3 + Undecaprenyl-diphospho-N-acetylmuramoyl-(N-acetylglucosamine)-L-alanyl-D-glutamyl-L-lysyl-D-alanyl-D-alanine => ADP + Phosphate + H+ + Undecaprenyl-diphospho-N-acetylmuramoyl-(N-acetylglucosamine)-L-alanyl-D-glutaminyl-L-lysyl-D-alanyl-D-alanine | cytosol | 6.3.1.2 | 1598__SBML_DOT\SBML_DOT__peg_._654 | -
rxn05448_c: 10-methyl-trans-undec-2-enoyl-ACP:NAD+ oxidoreductase (A-specific) | NADH + H+ + 10-methyl-trans-undec-2-enoyl-ACP => NAD + 10-methyl-undecanoyl-ACP | cytosol | 1.3.1.0 | 1598__SBML_DOT\SBML_DOT__peg_._1197 | -
rxn05425_c: 10-methyl-undecanoyl-ACP:malonyl-[acyl-carrier-protein] C-acyltransferase (decarboxylating) | Malonyl-acyl-carrierprotein- + 10-methyl-undecanoyl-ACP => CO2 + ACP + 12-methyl-3-oxo-tridecanoyl-ACP | cytosol | 2.3.1.0 | 1598__SBML_DOT\SBML_DOT__peg_._1204 and 1598__SBML_DOT\SBML_DOT__peg_._1208 | -
rxn05446_c: 6-methyl-trans-hept-2-enoyl-ACP:NAD+ oxidoreductase (A-specific) | NADH + H+ + 6-methyl-trans-hept-2-enoyl-ACP => NAD + 6-methyl-heptanoyl-ACP | cytosol | 1.3.1.0 | 1598__SBML_DOT\SBML_DOT__peg_._1197 | -
rxn05417_c: 6-methyl-heptanoyl-ACP:malonyl-[acyl-carrier-protein] C-acyltransferase (decarboxylating) | Malonyl-acyl-carrierprotein- + 6-methyl-heptanoyl-ACP => CO2 + ACP + 8-methyl-3-oxo-nonanoyl-ACP | cytosol | 2.3.1.0 | 1598__SBML_DOT\SBML_DOT__peg_._1204 and 1598__SBML_DOT\SBML_DOT__peg_._1208 | -
rxn09562_c: guanylate kinase (GMP:dATP) | H+ + dATP + GMP <=> GDP + dADP | cytosol | - | 1598__SBML_DOT\SBML_DOT__peg_._624 | -
rxn03282_c: rxn03282 | NAD + 5beta-Cholestane-3alpha,7alpha,26-triol <=> NADH + H+ + 3alpha,7alpha-Dihydroxy-5beta-cholestan-26-al | cytosol | 1.1.1.1 | 1598__SBML_DOT\SBML_DOT__peg_._1516 or 1598__SBML_DOT\SBML_DOT__peg_._1557 or 1598__SBML_DOT\SBML_DOT__peg_._1649 or 1598__SBML_DOT\SBML_DOT__peg_._293 | -
rxn01259_c: Isomaltose 6-alpha-D-glucanohydrolase | H2O + Brachiose => 2 D-Glucose | cytosol | 3.2.1.10 | 1598__SBML_DOT\SBML_DOT__peg_._7 | -
rxn13784_c: RNA transcription | => RNA transcription | cytosol | - | 1598__SBML_DOT\SBML_DOT__peg_._1022 and 1598__SBML_DOT\SBML_DOT__peg_._1474 and 1598__SBML_DOT\SBML_DOT__peg_._1511 and 1598__SBML_DOT\SBML_DOT__peg_._1512 and 1598__SBML_DOT\SBML_DOT__peg_._1971 and 1598__SBML_DOT\SBML_DOT__peg_._1992 and 1598__SBML_DOT\SBML_DOT__peg_._1993 and 1598__SBML_DOT\SBML_DOT__peg_._607 and 1598__SBML_DOT\SBML_DOT__peg_._917 | -
rxn02936_c: 3-Phospho-D-erythronate hydro-lyase | 3-Phospho-D-erythronate <=> H2O + Phosphoenol-4-deoxy-3-tetrulosonate | cytosol | 4.2.1.11 | 1598__SBML_DOT\SBML_DOT__peg_._2026 | -
rxn02584_c: N-Methylhexanamide amidohydrolase | H2O + N-Methylhexanamide <=> Methanamine + Hexanoate | cytosol | 3.5.1.39 | 1598__SBML_DOT\SBML_DOT__peg_._504 or 1598__SBML_DOT\SBML_DOT__peg_._505 | -
rxn02379_c: alpha-D-Hexose 1-phosphate 1,6-phosphomutase | alpha-D-Hexose 1-phosphate <=> alpha-D-Hexose 6-phosphate | cytosol | 5.4.2.2 | 1598__SBML_DOT\SBML_DOT__peg_._2037 | -
rxn01133_c: Acetyl-CoA:maltose O-acetyltransferase | Acetyl-CoA + Maltose => CoA + Acetyl-maltose | cytosol | 2.3.1.79 | 1598__SBML_DOT\SBML_DOT__peg_._461 or 1598__SBML_DOT\SBML_DOT__peg_._462 | -
rxn10321_c: isotetradecanoyl-lipoteichoic acid synthesis (n=24), unlinked, D-alanine substituted | 24 ATP + 24 D-Alanine + Isotetradecanoyllipoteichoic acid (n=24), linked, unsubstituted => 24 PPi + 24 AMP + 48 H+ + Isotetradecanoyllipoteichoic acid (n=24), linked, D-alanine substituted | cytosol | - | 1598__SBML_DOT\SBML_DOT__peg_._178 | -
rxn12643_c: aminopeptidase | H2O + Ala-Leu => L-Alanine + L-Leucine | cytosol | 3.4.13.18 | 1598__SBML_DOT\SBML_DOT__peg_._1375 or 1598__SBML_DOT\SBML_DOT__peg_._637 | -
rxn05872_c: Secondary_alcohol:NAD+ oxidoreductase | NAD + Secondary alcohol <=> NADH + H+ + Ketone | cytosol | 1.1.1.1 | 1598__SBML_DOT\SBML_DOT__peg_._1516 or 1598__SBML_DOT\SBML_DOT__peg_._1557 or 1598__SBML_DOT\SBML_DOT__peg_._1649 or 1598__SBML_DOT\SBML_DOT__peg_._293 | -
rxn10299_c: myristoyl-lipoteichoic acid synthesis (n=24), linked, glucose substituted | 24 UDP-glucose + Myristoyllipoteichoic acid (n=24), linked, unsubstituted <=> 24 UDP + Myristoyllipoteichoic acid (n=24), linked, glucose substituted | cytosol | 2.4.1.52 | 1598__SBML_DOT\SBML_DOT__peg_._3 | -
rxn13782_c: Protein biosynthesis | => Protein biosynthesis | cytosol | - | (1598__SBML_DOT\SBML_DOT__peg_._1487 or 1598__SBML_DOT\SBML_DOT__peg_._582) and (1598__SBML_DOT\SBML_DOT__peg_._1493 or 1598__SBML_DOT\SBML_DOT__peg_._1494) and (1598__SBML_DOT\SBML_DOT__peg_._276 or 1598__SBML_DOT\SBML_DOT__peg_._662) and (1598__SBML_DOT\SBML_DOT__peg_._485 or 1598__SBML_DOT\SBML_DOT__peg_._486) and (1598__SBML_DOT\SBML_DOT__peg_._814 or 1598__SBML_DOT\SBML_DOT__peg_._815) and 1598__SBML_DOT\SBML_DOT__peg_._1004 and 1598__SBML_DOT\SBML_DOT__peg_._1007 and 1598__SBML_DOT\SBML_DOT__peg_._1019 and 1598__SBML_DOT\SBML_DOT__peg_._1020 and 1598__SBML_DOT\SBML_DOT__peg_._132 and 1598__SBML_DOT\SBML_DOT__peg_._139 and 1598__SBML_DOT\SBML_DOT__peg_._1455 and 1598__SBML_DOT\SBML_DOT__peg_._1456 and 1598__SBML_DOT\SBML_DOT__peg_._1457 and 1598__SBML_DOT\SBML_DOT__peg_._1467 and 1598__SBML_DOT\SBML_DOT__peg_._1468 and 1598__SBML_DOT\SBML_DOT__peg_._1473 and 1598__SBML_DOT\SBML_DOT__peg_._1475 and 1598__SBML_DOT\SBML_DOT__peg_._1476 and 1598__SBML_DOT\SBML_DOT__peg_._1477 and 1598__SBML_DOT\SBML_DOT__peg_._1481 and 1598__SBML_DOT\SBML_DOT__peg_._1482 and 1598__SBML_DOT\SBML_DOT__peg_._1483 and 1598__SBML_DOT\SBML_DOT__peg_._1484 and 1598__SBML_DOT\SBML_DOT__peg_._1485 and 1598__SBML_DOT\SBML_DOT__peg_._1486 and 1598__SBML_DOT\SBML_DOT__peg_._1488 and 1598__SBML_DOT\SBML_DOT__peg_._1489 and 1598__SBML_DOT\SBML_DOT__peg_._1490 and 1598__SBML_DOT\SBML_DOT__peg_._1491 and 1598__SBML_DOT\SBML_DOT__peg_._1492 and 1598__SBML_DOT\SBML_DOT__peg_._1495 and 1598__SBML_DOT\SBML_DOT__peg_._1496 and 1598__SBML_DOT\SBML_DOT__peg_._1497 and 1598__SBML_DOT\SBML_DOT__peg_._1498 and 1598__SBML_DOT\SBML_DOT__peg_._1499 and 1598__SBML_DOT\SBML_DOT__peg_._1500 and 1598__SBML_DOT\SBML_DOT__peg_._1501 and 1598__SBML_DOT\SBML_DOT__peg_._1502 and 1598__SBML_DOT\SBML_DOT__peg_._1507 and 1598__SBML_DOT\SBML_DOT__peg_._1508 and 1598__SBML_DOT\SBML_DOT__peg_._162 and 1598__SBML_DOT\SBML_DOT__peg_._1865 and 1598__SBML_DOT\SBML_DOT__peg_._1881 and 1598__SBML_DOT\SBML_DOT__peg_._1908 and 1598__SBML_DOT\SBML_DOT__peg_._195 and 1598__SBML_DOT\SBML_DOT__peg_._1972 and 1598__SBML_DOT\SBML_DOT__peg_._1979 and 1598__SBML_DOT\SBML_DOT__peg_._1981 and 1598__SBML_DOT\SBML_DOT__peg_._1983 and 1598__SBML_DOT\SBML_DOT__peg_._200 and 1598__SBML_DOT\SBML_DOT__peg_._23 and 1598__SBML_DOT\SBML_DOT__peg_._273 and 1598__SBML_DOT\SBML_DOT__peg_._280 and 1598__SBML_DOT\SBML_DOT__peg_._285 and 1598__SBML_DOT\SBML_DOT__peg_._480 and 1598__SBML_DOT\SBML_DOT__peg_._517 and 1598__SBML_DOT\SBML_DOT__peg_._596 and 1598__SBML_DOT\SBML_DOT__peg_._601 and 1598__SBML_DOT\SBML_DOT__peg_._613 and 1598__SBML_DOT\SBML_DOT__peg_._620 and 1598__SBML_DOT\SBML_DOT__peg_._640 and 1598__SBML_DOT\SBML_DOT__peg_._642 and 1598__SBML_DOT\SBML_DOT__peg_._653 and 1598__SBML_DOT\SBML_DOT__peg_._669 and 1598__SBML_DOT\SBML_DOT__peg_._670 and 1598__SBML_DOT\SBML_DOT__peg_._682 and 1598__SBML_DOT\SBML_DOT__peg_._692 and 1598__SBML_DOT\SBML_DOT__peg_._693 and 1598__SBML_DOT\SBML_DOT__peg_._727 and 1598__SBML_DOT\SBML_DOT__peg_._755 and 1598__SBML_DOT\SBML_DOT__peg_._78 and 1598__SBML_DOT\SBML_DOT__peg_._866 and 1598__SBML_DOT\SBML_DOT__peg_._867 and 1598__SBML_DOT\SBML_DOT__peg_._907 | -
rxn10258_c: isohexadecanoyl-Diacylglycerol kinase | ATP + 1,2-Diisohexadecanoyl-sn-glycerol <=> ADP + 1,2-diisohexadecanoyl-sn-glycerol 3-phosphate | cytosol | 2.7.1.107 | 1598__SBML_DOT\SBML_DOT__peg_._1016 | -
rxn10225_c: isohexadecanoyl-phosphatidate cytidylyltransferase | CTP + 1,2-diisohexadecanoyl-sn-glycerol 3-phosphate <=> PPi + H+ + CDP-1,2-diisohexadecanoylglycerol | cytosol | 2.7.7.41 | 1598__SBML_DOT\SBML_DOT__peg_._912 | -
rxn10316_c: palmitoyl-lipoteichoic acid synthesis (n=24), unlinked, D-alanine substituted | 24 ATP + 24 D-Alanine + Palmitoyllipoteichoic acid (n=24), linked, unsubstituted => 24 PPi + 24 AMP + 48 H+ + Palmitoyllipoteichoic acid (n=24), linked, D-alanine substituted | cytosol | - | 1598__SBML_DOT\SBML_DOT__peg_._178 | -
rxn10324_c: isohexadecanoyl-lipoteichoic acid synthesis (n=24), unlinked, D-alanine substituted | 24 ATP + 24 D-Alanine + Isohexadecanoyllipoteichoic acid (n=24), linked, unsubstituted => 24 PPi + 24 AMP + 48 H+ + Isohexadecanoyllipoteichoic acid (n=24), linked, D-alanine substituted | cytosol | - | 1598__SBML_DOT\SBML_DOT__peg_._178 | -
rxn09989_c: Maltodextrin glucosidase (dextrin) | 5 H2O + Dextrin => 6 D-Glucose | cytosol | - | 1598__SBML_DOT\SBML_DOT__peg_._7 | -
rxn10305_c: anteisopentadecanoyl-lipoteichoic acid synthesis (n=24), linked, glucose substituted | 24 UDP-glucose + Anteisopentadecanoyllipoteichoic acid (n=24), linked, unsubstituted <=> 24 UDP + Anteisopentadecanoyllipoteichoic acid (n=24), linked, glucose substituted | cytosol | 2.4.1.52 | 1598__SBML_DOT\SBML_DOT__peg_._3 | -
rxn02737_c: UDPglucosamine 4-epimerase | UDP-glucosamine <=> UDP-galactosamine | cytosol | 5.1.3.16 | 1598__SBML_DOT\SBML_DOT__peg_._311 | -
rxn01754_c: ATP:erythritol 4-phosphotransferase | ATP + Phycite <=> ADP + D-Erythritol 4-phosphate | cytosol | 2.7.1.27 | 1598__SBML_DOT\SBML_DOT__peg_._1309 | -
rxn05460_c: 3-Oxooctodecanoyl-ACP:malonyl-[acyl-carrier-protein] C-acyltransferase (decarboxylating) | hexadecanoyl-acp + Malonyl-acyl-carrierprotein- => CO2 + ACP + 3-Oxooctodecanoyl-ACP | cytosol | 2.3.1.0 | 1598__SBML_DOT\SBML_DOT__peg_._1204 and 1598__SBML_DOT\SBML_DOT__peg_._1208 | -
rxn04132_c: rxn04132 | H2O + 5-Hydroxyisourate => CO2 + H+ + (R)-Allantoin | cytosol | - | - | -
rxn02576_c: ATP:viomycin O-phosphotransferase | ATP + Viomycin <=> ADP + H+ + O-Phosphoviomycin | cytosol | 2.7.1.103 | 1598__SBML_DOT\SBML_DOT__peg_._1016 | -
rxn10257_c: anteisopentadecanoyl-Diacylglycerol kinase | ATP + 1,2-Dianteisopentadecanoyl-sn-glycerol <=> ADP + 1,2-dianteisopentadecanoyl-sn-glycerol 3-phosphate | cytosol | 2.7.1.107 | 1598__SBML_DOT\SBML_DOT__peg_._1016 | -
rxn10224_c: anteisopentadecanoyl-phosphatidate cytidylyltransferase | CTP + 1,2-dianteisopentadecanoyl-sn-glycerol 3-phosphate <=> PPi + H+ + CDP-1,2-dianteisopentadecanoylglycerol | cytosol | 2.7.7.41 | 1598__SBML_DOT\SBML_DOT__peg_._912 | -
rxn10323_c: anteisopentadecanoyl-lipoteichoic acid synthesis (n=24), unlinked, D-alanine substituted | 24 ATP + 24 D-Alanine + Anteisopentadecanoyllipoteichoic acid (n=24), linked, unsubstituted => 24 PPi + 24 AMP + 47 H+ + Anteisopentadecanoyllipoteichoic acid (n=24), linked, D-alanine substituted | cytosol | - | 1598__SBML_DOT\SBML_DOT__peg_._178 | -
rxn06197_c: ATP:protein-L-histidine N(pi)-phosphotransferase | ATP + Protein histidine <=> ADP + H+ + Protein N-pros-phosphohistidine | cytosol | 2.7.13.1 | 1598__SBML_DOT\SBML_DOT__peg_._544 | -
rxn03380_c: L-Serine hydro-lyase (adding homocysteine) | L-Serine + Selenohomocysteine <=> H2O + Selenocystathionine | cytosol | 4.2.1.22 | 1598__SBML_DOT\SBML_DOT__peg_._1584 | -
rxn10303_c: isotetradecanoyl-lipoteichoic acid synthesis (n=24), linked, glucose substituted | 24 UDP-glucose + Isotetradecanoyllipoteichoic acid (n=24), linked, unsubstituted <=> 24 UDP + Isotetradecanoyllipoteichoic acid (n=24), linked, glucose substituted | cytosol | 2.4.1.52 | 1598__SBML_DOT\SBML_DOT__peg_._3 | -
rxn06750_c: rxn06750 | CMP-N-acetylneuraminate + GM2 <=> CMP + H+ + GD2 | cytosol | 2.4.99.8 | 1598__SBML_DOT\SBML_DOT__peg_._629 | -
rxn05445_c: 4-methyl-trans-pent-2-enoyl-ACP:NAD+ oxidoreductase (A-specific) | NADH + H+ + 4-methyl-trans-pent-2-enoyl-ACP => NAD + 4-methyl-pentanoyl-ACP | cytosol | 1.3.1.0 | 1598__SBML_DOT\SBML_DOT__peg_._1197 | -
rxn05413_c: 4-methyl-pentanoyl-ACP:malonyl-[acyl-carrier-protein] C-acyltransferase (decarboxylating) | Malonyl-acyl-carrierprotein- + 4-methyl-pentanoyl-ACP => CO2 + ACP + 6-methyl-3-oxo-heptanoyl-ACP | cytosol | 2.3.1.0 | 1598__SBML_DOT\SBML_DOT__peg_._1204 and 1598__SBML_DOT\SBML_DOT__peg_._1208 | -
rxn05449_c: 12-methyl-trans-tridec-2-enoyl-ACP:NAD+ oxidoreductase (A-specific) | NADH + H+ + 12-methyl-trans-tridec-2-enoyl-ACP => NAD + 12-methyl-tridecanoyl-ACP | cytosol | 1.3.1.0 | 1598__SBML_DOT\SBML_DOT__peg_._1197 | -
rxn05429_c: 12-methyl-tridecanoyl-ACP:malonyl-[acyl-carrier-protein] C-acyltransferase (decarboxylating) | Malonyl-acyl-carrierprotein- + 12-methyl-tridecanoyl-ACP => CO2 + ACP + 14-methyl-3-oxo-pentadecanoyl-ACP | cytosol | 2.3.1.0 | 1598__SBML_DOT\SBML_DOT__peg_._1204 and 1598__SBML_DOT\SBML_DOT__peg_._1208 | -
rxn06870_c: [Protein]-L-serine epimerase | Protein serine <=> [Protein]-D-serine | cytosol | 5.1.1.16 | 1598__SBML_DOT\SBML_DOT__peg_._525 | -
rxn06728_c: CMP-N-acetylneuraminate:alpha-N-acetylneuraminyl-2,3-beta-D-galactoside alpha-2,8-N-acetylneuraminyltransferase | CMP-N-acetylneuraminate + alpha-N-Acetylneuraminyl-2,3-beta-D-galactosyl-R <=> CMP + H+ + alpha-N-Acetylneuraminyl-2,8-alpha-N-acetylneuraminyl-2,3-beta-D- galactosyl-R | cytosol | 2.4.99.8 | 1598__SBML_DOT\SBML_DOT__peg_._629 | -
rxn10306_c: isohexadecanoyl-lipoteichoic acid synthesis (n=24), linked, glucose substituted | 24 UDP-glucose + Isohexadecanoyllipoteichoic acid (n=24), linked, unsubstituted <=> 24 UDP + Isohexadecanoyllipoteichoic acid (n=24), linked, glucose substituted | cytosol | 2.4.1.52 | 1598__SBML_DOT\SBML_DOT__peg_._3 | -
rxn02391_c: Lysolecithin 2,3-acylmutase | 3-Lysolecithin <=> 2-Lysolecithin | cytosol | 5.4.1.1 | 1598__SBML_DOT\SBML_DOT__peg_._353 or 1598__SBML_DOT\SBML_DOT__peg_._390 | -
rxn01480_c: 3-Hydroxy-2-methylpropanoate:NAD+ oxidoreductase | NAD + 3-Hydroxyisobutyrate <=> NADH + H+ + 3-Oxo-2-methylpropanoate | cytosol | 1.1.1.31 | 1598__SBML_DOT\SBML_DOT__peg_._29 | -
rxn01241_c: Dihydrolipoamide:NAD+ oxidoreductase | NAD + Dihydrolipoamide <=> NADH + H+ + Lipoamide | cytosol | 1.8.1.4 | 1598__SBML_DOT\SBML_DOT__peg_._851 or 1598__SBML_DOT\SBML_DOT__peg_._97 | -
rxn08294_c: diacylglycerol kinase (n-C12:0) | ATP + 1,2-Diacyl-sn-glycerol didodecanoyl <=> ADP + 1,2-didodecanoyl-sn-glycerol 3-phosphate | cytosol | 2.7.1.107 | 1598__SBML_DOT\SBML_DOT__peg_._1016 | -
rxn08306_c: CDP-diacylglycerol synthetase (n-C12:0) | CTP + 1,2-didodecanoyl-sn-glycerol 3-phosphate <=> PPi + H+ + CDP-1,2-didodecanoylglycerol | cytosol | 2.7.7.41 | 1598__SBML_DOT\SBML_DOT__peg_._912 | -
rxn05447_c: 8-methyl-trans-non-2-enoyl-ACP:NAD+ oxidoreductase (A-specific) | NADH + H+ + 8-methyl-trans-non-2-enoyl-ACP => NAD + 8-methyl-nonanoyl-ACP | cytosol | 1.3.1.0 | 1598__SBML_DOT\SBML_DOT__peg_._1197 | -
rxn05421_c: 8-methyl-nonanoyl-ACP:malonyl-[acyl-carrier-protein] C-acyltransferase (decarboxylating) | Malonyl-acyl-carrierprotein- + 8-methyl-nonanoyl-ACP => CO2 + ACP + 10-methyl-3-oxo-undecanoyl-ACP | cytosol | 2.3.1.0 | 1598__SBML_DOT\SBML_DOT__peg_._1204 and 1598__SBML_DOT\SBML_DOT__peg_._1208 | -
rxn03409_c: Undecaprenyl-diphospho-N-acetylmuramoyl-(N-acetylglucosamine)- | ATP + NH3 + Undecaprenyl-diphospho-N-acetylmuramoyl--N-acetylglucosamine-L-ala-D-glu-meso-2-6-diaminopimeloyl-D-ala-D-ala => ADP + Phosphate + H+ + Undecaprenyl-diphospho-N-acetylmuramoyl-(N-acetylglucosamine)-L-alanyl-D-glutaminyl-meso-2,6-diaminopimeloyl-D-alanyl-D-alanine | cytosol | 6.3.1.2 | 1598__SBML_DOT\SBML_DOT__peg_._654 | -
rxn10052_c: adenylate kinase (Inorganic triphosphate) | AMP + Triphosphate <=> ADP + PPi | cytosol | - | 1598__SBML_DOT\SBML_DOT__peg_._1479 | -
rxn04133_c: rxn04133 | H2O + 5-Hydroxyisourate => CO2 + H+ + Allantoin | cytosol | - | - | -
rxn00231_c: Acetamide amidohydrolase | H2O + Acetamide => NH3 + Acetate | cytosol | 3.5.1.4 | 1598__SBML_DOT\SBML_DOT__peg_._319 | -
rxn09296_c: hydrogen peroxide reductase (thioredoxin) | H2O2 + trdrd => 2 H2O + trdox | cytosol | 1.11.1.- | Thioredoxin or Thioredoxin | -
rxn05464_c: trans-Octodec-2-enoyl-ACP:NAD+ oxidoreductase (A-specific) | NADH + H+ + trans-Octodec-2-enoyl-ACP => NAD + Octodecanoyl-ACP | cytosol | 1.3.1.0 | 1598__SBML_DOT\SBML_DOT__peg_._1197 | -
rxn10255_c: isotetradecanoyl-Diacylglycerol kinase | ATP + 1,2-Diisotetradecanoyl-sn-glycerol <=> ADP + 1,2-diisotetradecanoyl-sn-glycerol 3-phosphate | cytosol | 2.7.1.107 | 1598__SBML_DOT\SBML_DOT__peg_._1016 | -
rxn10222_c: isotetradecanoyl-phosphatidate cytidylyltransferase | CTP + 1,2-diisotetradecanoyl-sn-glycerol 3-phosphate <=> PPi + H+ + CDP-1,2-diisotetradecanoylglycerol | cytosol | 2.7.7.41 | 1598__SBML_DOT\SBML_DOT__peg_._912 | -
rxn06759_c: rxn06759 | CMP-N-acetylneuraminate + GM1 <=> CMP + H+ + GD1b | cytosol | 2.4.99.8 | 1598__SBML_DOT\SBML_DOT__peg_._629 | -
rxn08295_c: diacylglycerol kinase (n-C14:0) | ATP + 1,2-Diacyl-sn-glycerol ditetradecanoyl <=> ADP + 1,2-ditetradecanoyl-sn-glycerol 3-phosphate | cytosol | 2.7.1.107 | 1598__SBML_DOT\SBML_DOT__peg_._1016 | -
rxn08307_c: CDP-diacylglycerol synthetase (n-C14:0) | CTP + 1,2-ditetradecanoyl-sn-glycerol 3-phosphate <=> PPi + H+ + CDP-1,2-ditetradecanoylglycerol | cytosol | 2.7.7.41 | 1598__SBML_DOT\SBML_DOT__peg_._912 | -
rxn00905_c: 2-dehydropantoate formaldehyde-lyase (3-methyl-2-oxobutanoate-forming) | 2-Dehydropantoate <=> Formaldehyde + 3-Methyl-2-oxobutanoate | cytosol | 2.1.2.11, 4.1.2.12 | 1598__SBML_DOT\SBML_DOT__peg_._74 | -
rxn03618_c: formaldehyde:NAD+ oxidoreductase (mycothiol-formylating) | NAD + Formaldehyde + Mycothiol <=> NADH + H+ + S-Formylmycothiol | cytosol | 1.2.1.-, 1.2.1.66 | 1598__SBML_DOT\SBML_DOT__peg_._836 | -
rxn08298_c: diacylglycerol kinase (n-C16:1) | ATP + 1,2-Diacyl-sn-glycerol dihexadec-9-enoyl <=> ADP + 1,2-dihexadec-9-enoyl-sn-glycerol 3-phosphate | cytosol | 2.7.1.107 | 1598__SBML_DOT\SBML_DOT__peg_._1016 | -
rxn08310_c: CDP-diacylglycerol synthetase (n-C16:1) | CTP + 1,2-dihexadec-9-enoyl-sn-glycerol 3-phosphate <=> PPi + H+ + CDP-1,2-dihexadec-9-enoylglycerol | cytosol | 2.7.7.41 | 1598__SBML_DOT\SBML_DOT__peg_._912 | -
rxn03891_c: trans-hexaprenyltranstransferase | Isopentenyldiphosphate + all-trans-Hexaprenyl diphosphate => PPi + H+ + all-trans-Heptaprenyl diphosphate | cytosol | 2.5.1.-, 2.5.1.30 | - | -
rxn12008_c: rxn12008 | Isopentenyldiphosphate + all-trans-Heptaprenyl diphosphate => PPi + H+ + Farnesylfarnesylgeraniol | cytosol | 2.5.1.- | - | -
rxn10192_c: CDP-glycerol:poly(glycerophosphate) glycerophosphotransferase | 45 CDPglycerol + N-Acetyl-beta-D-mannosaminyl-1,4-N-acetyl-D- glucosaminyldiphosphoundecaprenol => 45 CMP + 45 H+ + Prenol-45n teichoic acid | cytosol | 2.7.8.12 | - | -
rxn10193_c: Poly(glycerol-phosphate) alpha-glucosyltransferase | 45 UDP-glucose + Prenol-45n teichoic acid <=> 45 UDP + Prenol-45n teichoic acid-glucose substituted | cytosol | 2.4.1.52 | 1598__SBML_DOT\SBML_DOT__peg_._3 | -
rxn10191_c: D-alanine-poly(phosphoribitol) ligase | 45 ATP + 45 D-Alanine + Prenol-45n teichoic acid => 45 PPi + 45 AMP + 90 H+ + Prenol-45n teichoic acid-alanine substituted | cytosol | 6.1.1.13 | 1598__SBML_DOT\SBML_DOT__peg_._178 and 1598__SBML_DOT\SBML_DOT__peg_._180 and 1598__SBML_DOT\SBML_DOT__peg_._181 | -
rxn13659_c: acyl-CoA dehydrogenase (isovaleryl-CoA) | NADH + H+ + Dimethylacryloyl-CoA => NAD + Isovaleryl-CoA | cytosol | 1.3.99.10 | - | -
rxn10197_c: TECA4S | H2O + 30 UDP-glucose + 30 UDP-N-acetyl-D-galactosamine => 30 UDP + 30 H+ + 30 UMP + tcam | cytosol | - | - | -
rxn12224_c: 2-octaprenyl-6-methoxyphenol hydroxylase | O2 + 2-Octaprenyl-6-methoxyphenol => H2O + 2-Octaprenyl-6-methoxy-1,4-benzoquinone | cytosol | - | - | -
rxn02268_c: (S)-2-methylbutanoyl-CoA:oxygen 2,3-oxidoreductase | 2 H2O + 2 Tiglyl-CoA => O2 + 2 2-Methylbutyryl-CoA | cytosol | 1.3.99.2 | - | -
rxn10284_c: anteisoheptadecanoyl-UDP-glucosyltransferase (monoglucosyl) | UDP-glucose + 1,2-Dianteisoheptadecanoyl-sn-glycerol => UDP + Monoglucosyl-1,2 dianteisoheptadecanoylglycerol | cytosol | - | - | -
rxn10275_c: anteisoheptadecanoyl-UDP-glucosyltransferase (diglucosyl) | UDP-glucose + Monoglucosyl-1,2 dianteisoheptadecanoylglycerol => UDP + Diglucosyl-1,2 dianteisoheptadecanoylglycerol | cytosol | - | - | -
rxn10293_c: anteisoheptadecanoyl-lipoteichoic acid synthesis (n=24), linked, unsubstituted | 24 CDPglycerol + Diglucosyl-1,2 dianteisoheptadecanoylglycerol => 24 CMP + 24 H+ + Anteisoheptadecanoyllipoteichoic acid (n=24), linked, unsubstituted | cytosol | 2.7.8.12 | - | -
rxn10302_c: anteisoheptadecanoyl-lipoteichoic acid synthesis (n=24), linked, glucose substituted | 24 UDP-glucose + Anteisoheptadecanoyllipoteichoic acid (n=24), linked, unsubstituted <=> 24 UDP + Anteisoheptadecanoyllipoteichoic acid (n=24), linked, glucose substituted | cytosol | 2.4.1.52 | 1598__SBML_DOT\SBML_DOT__peg_._3 | -
rxn10320_c: anteisoheptadecanoyl-lipoteichoic acid synthesis (n=24), unlinked, D-alanine substituted | 24 ATP + 24 D-Alanine + Anteisoheptadecanoyllipoteichoic acid (n=24), linked, unsubstituted => 24 PPi + 24 AMP + 48 H+ + Anteisoheptadecanoyllipoteichoic acid (n=24), linked, D-alanine substituted | cytosol | - | 1598__SBML_DOT\SBML_DOT__peg_._178 | -
rxn10311_c: anteisoheptadecanoyl-lipoteichoic acid synthesis (n=24), linked, N-acetylglucosamine substituted | 24 UDP-N-acetylglucosamine + Anteisoheptadecanoyllipoteichoic acid (n=24), linked, unsubstituted => 24 UDP + Anteisoheptadecanoyllipoteichoic acid (n=24), linked, N-acetyl-D-glucosamine | cytosol | 2.7.8.- | - | -
rxn08815_c: Lysophospholipase L1 (2-acylglycerophosphoglycerol, n-C18:0) (periplasm) | H+ + ocdca + Glycerophosphoglycerol => H2O + 1-Acyl-sn-glycero-3-phosphoglycerol octadecanoyl | cytosol | 3.1.1.5 | - | -
rxn09163_c: Phospholipase A2 (phosphatidylglycerol, n-C18:0) (periplasm) | H+ + ocdca + 1-Acyl-sn-glycero-3-phosphoglycerol octadecanoyl => H2O + Phosphatidylglycerol dioctadecanoyl | cytosol | 3.1.1.4 | - | -
rxn10336_c: stearoyl-cardiolipin synthase | 2 Phosphatidylglycerol dioctadecanoyl => Glycerol + Stearoylcardiolipin (B. subtilis) | cytosol | - | - | -
rxn10283_c: isoheptadecanoyl-UDP-glucosyltransferase (monoglucosyl) | UDP-glucose + 1,2-Diisoheptadecanoyl-sn-glycerol => UDP + Monoglucosyl-1,2 diisoheptadecanoylglycerol | cytosol | - | - | -
rxn10274_c: isoheptadecanoyl-UDP-glucosyltransferase (diglucosyl) | UDP-glucose + Monoglucosyl-1,2 diisoheptadecanoylglycerol => UDP + Diglucosyl-1,2 diisoheptadecanoylglycerol | cytosol | - | - | -
rxn10292_c: isoheptadecanoyl-lipoteichoic acid synthesis (n=24), linked, unsubstituted | 24 CDPglycerol + Diglucosyl-1,2 diisoheptadecanoylglycerol => 24 CMP + 24 H+ + Isoheptadecanoyllipoteichoic acid (n=24), linked, unsubstituted | cytosol | 2.7.8.12 | - | -
rxn10301_c: isoheptadecanoyl-lipoteichoic acid synthesis (n=24), linked, glucose substituted | 24 UDP-glucose + Isoheptadecanoyllipoteichoic acid (n=24), linked, unsubstituted <=> 24 UDP + Isoheptadecanoyllipoteichoic acid (n=24), linked, glucose substituted | cytosol | 2.4.1.52 | 1598__SBML_DOT\SBML_DOT__peg_._3 | -
rxn10319_c: isoheptadecanoyl-lipoteichoic acid synthesis (n=24), unlinked, D-alanine substituted | 24 ATP + 24 D-Alanine + Isoheptadecanoyllipoteichoic acid (n=24), linked, unsubstituted => 24 PPi + 24 AMP + 48 H+ + Isoheptadecanoyllipoteichoic acid (n=24), linked, D-alanine substituted | cytosol | - | 1598__SBML_DOT\SBML_DOT__peg_._178 | -
rxn10310_c: isoheptadecanoyl-lipoteichoic acid synthesis (n=24), linked, N-acetylglucosamine substituted | 24 UDP-N-acetylglucosamine + Isoheptadecanoyllipoteichoic acid (n=24), linked, unsubstituted => 24 UDP + Isoheptadecanoyllipoteichoic acid (n=24), linked, N-acetyl-D-glucosamine | cytosol | 2.7.8.- | - | -
rxn08843_c: Lysophospholipase L2 (2-acylglycerophosphoethanolamine, n-C18:0) | H+ + Glycerophosphoethanolamine + ocdca => H2O + 2-Acyl-sn-glycero-3-phosphoethanolamine (n-C18:0) | cytosol | 3.1.1.5 | - | -
rxn09135_c: Phospholipase A1 (phosphatidylethanolamine, n-C18:0) (periplasm) | H+ + ocdca + 2-Acyl-sn-glycero-3-phosphoethanolamine (n-C18:0) => H2O + phosphatidylethanolamine dioctadecanoyl | cytosol | 3.1.1.32 | - | -
rxn10282_c: stearoyl-UDP-glucosyltransferase (monoglucosyl) | UDP-glucose + 1,2-Diacyl-sn-glycerol dioctadecanoyl => UDP + Monoglucosyl-1,2 distearoylglycerol | cytosol | - | - | -
rxn10273_c: stearoyl-UDP-glucosyltransferase (diglucosyl) | UDP-glucose + Monoglucosyl-1,2 distearoylglycerol => UDP + Diglucosyl-1,2 distearoylglycerol | cytosol | - | - | -
rxn10291_c: stearoyl-lipoteichoic acid synthesis (n=24), linked, unsubstituted | 24 CDPglycerol + Diglucosyl-1,2 distearoylglycerol => 24 CMP + 24 H+ + Stearoyllipoteichoic acid (n=24), linked, unsubstituted | cytosol | 2.7.8.12 | - | -
rxn10300_c: stearoyl-lipoteichoic acid synthesis (n=24), linked, glucose substituted | 24 UDP-glucose + Stearoyllipoteichoic acid (n=24), linked, unsubstituted <=> 24 UDP + Stearoyllipoteichoic acid (n=24), linked, glucose substituted | cytosol | 2.4.1.52 | 1598__SBML_DOT\SBML_DOT__peg_._3 | -
rxn10318_c: stearoyl-lipoteichoic acid synthesis (n=24), unlinked, D-alanine substituted | 24 ATP + 24 D-Alanine + Stearoyllipoteichoic acid (n=24), linked, unsubstituted => 24 PPi + 24 AMP + 48 H+ + Stearoyllipoteichoic acid (n=24), linked, D-alanine substituted | cytosol | - | 1598__SBML_DOT\SBML_DOT__peg_._178 | -
rxn10309_c: stearoyl-lipoteichoic acid synthesis (n=24), linked, N-acetylglucosamine substituted | 24 UDP-N-acetylglucosamine + Stearoyllipoteichoic acid (n=24), linked, unsubstituted => 24 UDP + Stearoyllipoteichoic acid (n=24), linked, N-acetyl-D-glucosamine | cytosol | 2.7.8.- | - | -
rxn12225_c: 2-octaprenylphenol hydroxylase | O2 + 2 2-Octaprenylphenol => 2 2-Octaprenyl-6-hydroxyphenol | cytosol | - | - | -
rxn06672_c: biotin-carboxyl-carrier-protein:carbon-dioxide ligase (ADP-forming) | ATP + H2CO3 + Holo-[carboxylase] <=> ADP + Phosphate + H+ + Carboxybiotin-carboxyl-carrier protein | cytosol | 6.3.4.14 | (1598__SBML_DOT\SBML_DOT__peg_._1202 or 1598__SBML_DOT\SBML_DOT__peg_._1203) and 1598__SBML_DOT\SBML_DOT__peg_._1200 | -
rxn06673_c: Acetyl-CoA:carbon-dioxide ligase (ADP-forming) | Acetyl-CoA + Carboxybiotin-carboxyl-carrier protein => Malonyl-CoA + Holo-[carboxylase] | cytosol | 6.4.1.2 | 1598__SBML_DOT\SBML_DOT__peg_._1198 and 1598__SBML_DOT\SBML_DOT__peg_._1199 | -
rxn08971_c: NADH dehydrogenase (menaquinone-8 & 0 protons) | NADH + H+ + Menaquinone 8 => NAD + Menaquinol 8 | cytosol | 1.6.5.3 | 1598__SBML_DOT\SBML_DOT__peg_._491 | -
rxn08793_c: L-Lactate dehydrogenase (menaquinone) | L-Lactate + Menaquinone 8 => Pyruvate + Menaquinol 8 | cytosol | 1.1.2.3 | 1598__SBML_DOT\SBML_DOT__peg_._1124 or 1598__SBML_DOT\SBML_DOT__peg_._119 or 1598__SBML_DOT\SBML_DOT__peg_._729 or 1598__SBML_DOT\SBML_DOT__peg_._995 | -
rxn06372_c: S-Adenosyl-L-methionine:unsaturated-phospholipid methyltransferase (methenylating) | S-Adenosyl-L-methionine + Phospholipid olefinic fatty acid <=> S-Adenosyl-homocysteine + H+ + Phospholipid methylene fatty acid | cytosol | 2.1.1.16 | 1598__SBML_DOT\SBML_DOT__peg_._585 | -
rxn13661_c: S-adenosylmethione:2-demthylmenaquinone methyltransferase (menaquinone 7) | S-Adenosyl-homocysteine + H+ + Menaquinone 7 => S-Adenosyl-L-methionine + 2dmmq7 | cytosol | - | - | -
rxn10094_c: S-adenosylmethione:2-demethylmenaquinone methyltransferase | S-Adenosyl-L-methionine + 2-Demethylmenaquinone 8 => S-Adenosyl-homocysteine + H+ + Menaquinone 8 | cytosol | - | - | -
rxn05267_c: 1,4-dihydroxy-2-naphthoate octaprenyltransferase | NADH + CO2 + PPi + H+ + 2dmmq7 => NAD + 1-4-Dihydroxy-2-naphthoate + all-trans-Heptaprenyl diphosphate | cytosol | - | - | -